blankName (SysBioChalmers/Yarrowia_Multifactor): Nicotinate and nicotinamide metabolism
Organism: Yarrowia lipolytica CLIB122
28 reactions and 15 genes.

reaction | equation | compartment | EC | gene rule | PMID
765_EXP_1: NAD kinase | NAD + ATP + 0.033224 prot_Q6C4T0 -> H+_p+1 + ADP + NADP(+) | cytoplasm | - | YALI0E23991g | -
774: NAPRtase | H+_p+1 + PRPP + nicotinate + 48.3077 prot_Q6CG74 -> diphosphate + nicotinate D-ribonucleotide | cytoplasm | - | YALI0B00220g | -
785: nicotinate-nucleotide adenylyltransferase | H+_p+1 + ATP + nicotinate D-ribonucleotide + 0.274608 prot_Q6C4M1 -> diphosphate + deamido-NAD(+) | cytoplasm | - | YALI0E25652g | -
768: NAD synthase | L-glutamine + ATP + H2O + deamido-NAD(+) + 3.43316 prot_Q6CGE0 -> H+_p+1 + NAD + diphosphate + L-glutamate + AMP | cytoplasm | - | YALI0A20108g | -
783: nicotinamide-nucleotide adenylyltransferase | H+_p+1 + ATP + NMN + 0.274608 prot_Q6C4M1 -> NAD + diphosphate | cytoplasm | - | YALI0E25652g | -
786: nicotinate-nucleotide diphosphorylase (carboxylating) | 2 H+_p+1 + PRPP + quinolinate + 110.641 prot_Q6C6R1 -> diphosphate + CO2 + nicotinate D-ribonucleotide | cytoplasm | - | YALI0E07073g | -
iYL0446_EXP_1: nucleotidase (nicotinate D-ribonucleotide) | H2O + nicotinate D-ribonucleotide + 1.65419 prot_Q6CHJ3 -> nicotinate D-ribonucleoside + phosphate | cytoplasm | - | YALI0A08217g | -
iYL0443: purine-nucleoside phosphorylase (nicotinate) | nicotinate D-ribonucleoside + phosphate + 0.826397 prot_standard -> H+_p+1 + nicotinate + alpha-D-ribose 1-phosphate | cytoplasm | - | - | -
iYL0443_REV: purine-nucleoside phosphorylase (nicotinate) (reversible) | H+_p+1 + nicotinate + alpha-D-ribose 1-phosphate + 0.826397 prot_standard -> nicotinate D-ribonucleoside + phosphate | cytoplasm | - | - | -
iYL0448_EXP_1: nicotinate riboside kinase | ATP + nicotinate D-ribonucleoside + 0.0136684 prot_Q6CHJ3 -> H+_p+1 + ADP + nicotinate D-ribonucleotide | cytoplasm | - | YALI0A08217g | -
iYL0446_EXP_2: nucleotidase (nicotinate D-ribonucleotide) | H2O + nicotinate D-ribonucleotide + 0.824712 prot_Q6CBD2 -> nicotinate D-ribonucleoside + phosphate | cytoplasm | - | YALI0C19866g | -
iYL0448_EXP_2: nicotinate riboside kinase | ATP + nicotinate D-ribonucleoside + 0.0138236 prot_Q6CBD2 -> H+_p+1 + ADP + nicotinate D-ribonucleotide | cytoplasm | - | YALI0C19866g | -
765_EXP_2: NAD kinase | NAD + ATP + 0.0515372 prot_Q6C4C6 -> H+_p+1 + ADP + NADP(+) | cytoplasm | - | YALI0E27874g | -
766_EXP_1: NAD kinase | NAD [mitochondrion] + ATP [mitochondrion] + 0.033224 prot_Q6C4T0 [cytoplasm] -> NADP(+) [mitochondrion] + ADP [mitochondrion] + H+_p+1 [mitochondrion] | several | - | YALI0E23991g | -
775: NAPRtase | H+_p+1 [mitochondrion] + nicotinate [mitochondrion] + PRPP [mitochondrion] + 48.3077 prot_Q6CG74 [cytoplasm] -> diphosphate [mitochondrion] + nicotinic acid D-ribonucleotide [mitochondrion] | several | - | YALI0B00220g | -
787: nicotinate-nucleotide diphosphorylase (carboxylating) | 2 H+_p+1 [mitochondrion] + PRPP [mitochondrion] + quinolinate [mitochondrion] + 110.641 prot_Q6C6R1 [cytoplasm] -> diphosphate [mitochondrion] + CO2 [mitochondrion] + nicotinic acid D-ribonucleotide [mitochondrion] | several | - | YALI0E07073g | -
766_EXP_2: NAD kinase | NAD [mitochondrion] + ATP [mitochondrion] + 0.0515372 prot_Q6C4C6 [cytoplasm] -> NADP(+) [mitochondrion] + ADP [mitochondrion] + H+_p+1 [mitochondrion] | several | - | YALI0E27874g | -
766_EXP_3: NAD kinase | NAD [mitochondrion] + ATP [mitochondrion] + 14.4011 prot_Q6C5H7 [cytoplasm] -> NADP(+) [mitochondrion] + ADP [mitochondrion] + H+_p+1 [mitochondrion] | several | - | YALI0E17963g | -
771_EXP_1: NADH kinase | NADH + ATP + 0.033224 prot_Q6C4T0 -> H+_p+1 + ADP + NADPH | cytoplasm | - | YALI0E23991g | -
771_EXP_2: NADH kinase | NADH + ATP + 0.0515372 prot_Q6C4C6 -> H+_p+1 + ADP + NADPH | cytoplasm | - | YALI0E27874g | -
772_EXP_1: NADH kinase mitochondrial | NADH [mitochondrion] + ATP [mitochondrion] + 0.033224 prot_Q6C4T0 [cytoplasm] -> NADPH [mitochondrion] + ADP [mitochondrion] + H+_p+1 [mitochondrion] | several | - | YALI0E23991g | -
772_EXP_2: NADH kinase mitochondrial | NADH [mitochondrion] + ATP [mitochondrion] + 0.0515372 prot_Q6C4C6 [cytoplasm] -> NADPH [mitochondrion] + ADP [mitochondrion] + H+_p+1 [mitochondrion] | several | - | YALI0E27874g | -
772_EXP_3: NADH kinase mitochondrial | NADH [mitochondrion] + ATP [mitochondrion] + 0.751363 prot_Q6C5H7 [cytoplasm] -> NADPH [mitochondrion] + ADP [mitochondrion] + H+_p+1 [mitochondrion] | several | - | YALI0E17963g | -
781: nicotinamidase | H2O + nicotinamide + 1.62288 prot_Q6CG92 -> ammonium + nicotinate | cytoplasm | - | YALI0A21153g | -
782: nicotinamide N-methyltransferase | S-adenosyl-L-methionine + nicotinamide + 12.4884 prot_Q6CHE9 -> S-adenosyl-L-homocysteine + 1-methylnicotinamide | cytoplasm | - | YALI0A09636g | -
943: purine-nucleoside phosphorylase | phosphate + nicotinamide ribose + 0.0779856 prot_Q6BZX6 + 0.0876981 prot_Q6C307 + 0.0839544 prot_Q6CES3 -> H+_p+1 + nicotinamide + alpha-D-ribose 1-phosphate | cytoplasm | - | YALI0F03597g and YALI0F30129g and YALI0B13420g | -
983: ribosylnicotinamide kinase | ATP + nicotinamide ribose + 3.63731 prot_Q6CEL5 -> H+_p+1 + ADP + NMN | cytoplasm | - | YALI0B14729g | -
iYL0444: nucleotidase (NMN) | H2O + NMN + 1.59111 prot_Q6BZX6 -> phosphate + nicotinamide ribose | cytoplasm | - | YALI0F30129g | -